Path2Models BMID000000140993: Biosynthesis of unsaturated fatty acids
Organism: Planctomyces brasiliensis (strain ATCC 49424 / DSM 5305 / JCM 21570 / NBRC 103401 / IFAM 1448)
12 reactions and 20 genes.
The model assigns no subsystems; reactions are grouped by the KEGG pathway of their KEGG reaction, so a group may be only a fragment of its pathway. Arrows are two-way because the pipeline did not curate directions.

1. R07765 (MNXR1839_i), EC 1.3.1.93
   H(+) + NADH(2-) + (2E)-Octadecenoyl-[acp] <-> Octadecanoyl-[acyl-carrier protein] + NAD(+)  (intracellular)
   Genes: Plabr_0842 or Plabr_1269

2. Acyl-[acyl-carrier-protein],hydrogen-donor:oxygen oxidoreductase (MNXR59480_i), EC 1.14.19.2
   Oleoyl-[acyl-carrier protein] + 2 H2O + an oxidized electron acceptor <-> Octadecanoyl-[acyl-carrier protein] + AH2 + dioxygen  (intracellular)
   Genes: Plabr_0643 or Plabr_4622

3. steroyl-CoA,hydrogen-donor:oxygen oxidoreductase (MNXR14994_i), EC 1.14.19.1
   2 H(+) + 2 ferrocytochrome b5 + stearoyl-CoA(4-) + dioxygen <-> 2 ferricytochrome b5 + 2 H2O + oleoyl-CoA(4-)  (intracellular)
   Genes: Plabr_0643 or Plabr_4622 or MetaCyc_GH5Q_590_MONOMER or MetaCyc_GH5Q_2764_MONOMER

4. R07764 (MNXR148_i), EC 4.2.1.134
   H2O + (2E)-Octadecenoyl-[acp] <-> 3-Hydroxyoctadecanoyl-[acp]  (intracellular)
   Genes: Plabr_1031 or Plabr_2025 or Plabr_2932 or Plabr_2935

5. R07763 (MNXR192_i), EC 1.1.1.100
   H(+) + 3-Oxostearoyl-[acp] + NADPH <-> 3-Hydroxyoctadecanoyl-[acp] + NADP(+)  (intracellular)
   Genes: Plabr_0595 or Plabr_0749 or Plabr_2863 or Plabr_2934 or Plabr_3260 or Plabr_3469

6. R07759 (MNXR60504_i), EC 1.1.1.-, 1.1.1.211, 1.1.1.330
   H(+) + 3-oxooctadecanoyl-CoA(4-) + NADPH <-> 3-hydroxyoctadecanoyl-CoA(4-) + NADP(+)  (intracellular)
   Genes: Plabr_0595 or Plabr_0749 or Plabr_2863 or Plabr_2934 or Plabr_3260 or Plabr_3469

7. R07760 (MNXR55317_i), EC 4.2.1.-, 4.2.1.134, 4.2.1.17, 4.2.1.74
   H2O + trans-2-octadecenoyl-CoA(4-) <-> 3-hydroxyoctadecanoyl-CoA(4-)  (intracellular)

8. R07762 (MNXR36453_i), EC 2.3.1.179, 2.3.1.199, 2.3.1.41
   CO(2) + 3-Oxostearoyl-[acp] + holo-[acyl-carrier protein] <-> carboxyacetyl-[acyl-carrier protein] + palmitoyl-[acyl-carrier protein]  (intracellular)
   Genes: Plabr_2500 or Plabr_2931 or Plabr_3455

9. R07951 (MNXR44311_i), EC 4.2.1.-
   H2O + (2E,6Z,9Z,12Z,15Z,18Z)-Tetracosahexa-2,6,9,12,15,18-enoyl-CoA <-> (6Z,9Z,12Z,15Z,18Z)-3-Hydroxytetracosapenta-6,9,12,15,18-enoyl-CoA  (intracellular)
   Genes: Plabr_2886

10. R07935 (MNXR44302_i), EC 4.2.1.-, 4.2.1.74
   H2O + (2E,6Z,9Z,12Z,15Z,18Z,21Z)-Tetracosahepta-2,6,9,12,15,18,21-enoyl- CoA <-> (6Z,9Z,12Z,15Z,18Z,21Z)-3-Hydroxytetracosahexa-6,9,12,15,18,21- enoyl-CoA  (intracellular)
   Genes: Plabr_2886

11. Stearoyl-CoA hydrolase (MNXR1990_i), EC 3.1.2.2, 3.1.2.20
   H2O + stearoyl-CoA(4-) <-> H(+) + CoA + stearate  (intracellular)

12. Palmitoyl-CoA hydrolase (MNXR1988_i), EC 3.1.2.2, 3.1.2.22
   H2O + palmitoyl-CoA <-> H(+) + palmitate + CoA  (intracellular)